Pathway: Fatty acid metabolism - Advenella kashmirensis
KEGG pathway aka01212
Organism: Advenella kashmirensis (Prokaryotes > Bacteria > Betaproteobacteria > Advenella)
Genes are placed on KEGG's reference pathway by orthology. The organism may not use every step.
Class: Pathway map

beta-Oxidation (module M00087, complete in this genome):
1. Palmitoyl-CoA => trans-Hexadec-2-enoyl-CoA. Palmitoyl-CoA + FAD <=> trans-Hexadec-2-enoyl-CoA + FADH2 (R01279, EC 1.3.8.7, 1.3.99.-). Catalysed by acyl-CoA dehydrogenase: TKWG_01660, TKWG_09255, TKWG_16850, TKWG_20185, TKWG_24850; acyl-CoA dehydrogenase: fadE (TKWG_10035).
2. trans-Hexadec-2-enoyl-CoA <=> (S)-3-Hydroxyhexadecanoyl-CoA. (S)-3-Hydroxyhexadecanoyl-CoA <=> trans-Hexadec-2-enoyl-CoA + H2O (R04738, EC 4.2.1.17). Catalysed by 3-hydroxyacyl-CoA dehydrogenase / enoyl-CoA hydratase / 3-hydroxybutyryl-CoA epimerase: TKWG_10020.
3. (S)-3-Hydroxyhexadecanoyl-CoA <=> 3-Oxopalmitoyl-CoA. (S)-3-Hydroxyhexadecanoyl-CoA + NAD+ <=> 3-Oxopalmitoyl-CoA + NADH + H+ (R04737, EC 1.1.1.35). Catalysed by 3-hydroxyacyl-CoA dehydrogenase / enoyl-CoA hydratase / 3-hydroxybutyryl-CoA epimerase: TKWG_10020; 3-hydroxyacyl-CoA dehydrogenase: TKWG_17450.
4. 3-Oxopalmitoyl-CoA <=> Tetradecanoyl-CoA + Acetyl-CoA. Tetradecanoyl-CoA + Acetyl-CoA <=> CoA + 3-Oxopalmitoyl-CoA (R03991, EC 2.3.1.16). Catalysed by acetyl-CoA acyltransferase: TKWG_17415.
5. Tetradecanoyl-CoA => trans-Tetradec-2-enoyl-CoA. Tetradecanoyl-CoA + FAD <=> trans-Tetradec-2-enoyl-CoA + FADH2 (R03990, EC 1.3.8.7, 1.3.99.-). Catalysed by acyl-CoA dehydrogenase: TKWG_01660, TKWG_09255, TKWG_16850, TKWG_20185, TKWG_24850; acyl-CoA dehydrogenase: fadE.
6. trans-Tetradec-2-enoyl-CoA <=> (S)-3-Hydroxytetradecanoyl-CoA. (S)-3-Hydroxytetradecanoyl-CoA <=> trans-Tetradec-2-enoyl-CoA + H2O (R04740, EC 4.2.1.17). Catalysed by 3-hydroxyacyl-CoA dehydrogenase / enoyl-CoA hydratase / 3-hydroxybutyryl-CoA epimerase: TKWG_10020.
7. (S)-3-Hydroxytetradecanoyl-CoA <=> 3-Oxotetradecanoyl-CoA. (S)-3-Hydroxytetradecanoyl-CoA + NAD+ <=> 3-Oxotetradecanoyl-CoA + NADH (R04739, EC 1.1.1.35). Catalysed by 3-hydroxyacyl-CoA dehydrogenase / enoyl-CoA hydratase / 3-hydroxybutyryl-CoA epimerase: TKWG_10020; 3-hydroxyacyl-CoA dehydrogenase: TKWG_17450.
8. 3-Oxotetradecanoyl-CoA <=> Lauroyl-CoA + Acetyl-CoA. Lauroyl-CoA + Acetyl-CoA <=> CoA + 3-Oxotetradecanoyl-CoA (R03858, EC 2.3.1.16). Catalysed by acetyl-CoA acyltransferase: TKWG_17415.
9. Lauroyl-CoA => 2-trans-Dodecenoyl-CoA. Lauroyl-CoA + FAD <=> 2-trans-Dodecenoyl-CoA + FADH2 (R03857, EC 1.3.8.7, 1.3.99.-). Catalysed by acyl-CoA dehydrogenase: TKWG_01660, TKWG_09255, TKWG_16850, TKWG_20185, TKWG_24850; acyl-CoA dehydrogenase: fadE.
10. 2-trans-Dodecenoyl-CoA <=> (S)-3-Hydroxydodecanoyl-CoA. (S)-3-Hydroxydodecanoyl-CoA <=> 2-trans-Dodecenoyl-CoA + H2O (R04170, EC 4.2.1.17). Catalysed by 3-hydroxyacyl-CoA dehydrogenase / enoyl-CoA hydratase / 3-hydroxybutyryl-CoA epimerase: TKWG_10020.
11. (S)-3-Hydroxydodecanoyl-CoA <=> 3-Oxododecanoyl-CoA. (S)-3-Hydroxydodecanoyl-CoA + NAD+ <=> 3-Oxododecanoyl-CoA + NADH + H+ (R04741, EC 1.1.1.35). Catalysed by 3-hydroxyacyl-CoA dehydrogenase / enoyl-CoA hydratase / 3-hydroxybutyryl-CoA epimerase: TKWG_10020; 3-hydroxyacyl-CoA dehydrogenase: TKWG_17450.
12. 3-Oxododecanoyl-CoA <=> Decanoyl-CoA + Acetyl-CoA. Decanoyl-CoA + Acetyl-CoA <=> CoA + 3-Oxododecanoyl-CoA (R04742, EC 2.3.1.16). Catalysed by acetyl-CoA acyltransferase: TKWG_17415.
13. Decanoyl-CoA => trans-Dec-2-enoyl-CoA. Decanoyl-CoA + FAD <=> trans-Dec-2-enoyl-CoA + FADH2 (R04754, EC 1.3.8.7, 1.3.99.-). Catalysed by acyl-CoA dehydrogenase: TKWG_01660, TKWG_09255, TKWG_16850, TKWG_20185, TKWG_24850; acyl-CoA dehydrogenase: fadE.
14. trans-Dec-2-enoyl-CoA <=> (S)-Hydroxydecanoyl-CoA. (S)-Hydroxydecanoyl-CoA <=> trans-Dec-2-enoyl-CoA + H2O (R04744, EC 4.2.1.17). Catalysed by 3-hydroxyacyl-CoA dehydrogenase / enoyl-CoA hydratase / 3-hydroxybutyryl-CoA epimerase: TKWG_10020.
15. (S)-Hydroxydecanoyl-CoA <=> 3-Oxodecanoyl-CoA. (S)-Hydroxydecanoyl-CoA + NAD+ <=> 3-Oxodecanoyl-CoA + NADH + H+ (R04743, EC 1.1.1.35). Catalysed by 3-hydroxyacyl-CoA dehydrogenase: TKWG_17450.
16. 3-Oxodecanoyl-CoA <=> Octanoyl-CoA + Acetyl-CoA. Octanoyl-CoA + Acetyl-CoA <=> CoA + 3-Oxodecanoyl-CoA (R03778, EC 2.3.1.16). Catalysed by acetyl-CoA acyltransferase: TKWG_17415.
17. Octanoyl-CoA => trans-Oct-2-enoyl-CoA. Octanoyl-CoA + FAD <=> trans-Oct-2-enoyl-CoA + FADH2 (R03777, EC 1.3.8.7, 1.3.99.-). Catalysed by acyl-CoA dehydrogenase: TKWG_01660, TKWG_09255, TKWG_16850, TKWG_20185, TKWG_24850; acyl-CoA dehydrogenase: fadE.
18. trans-Oct-2-enoyl-CoA <=> (S)-3-Hydroxyoctanoyl-CoA. (S)-3-Hydroxyoctanoyl-CoA <=> trans-Oct-2-enoyl-CoA + H2O (R04746, EC 4.2.1.17). Catalysed by 3-hydroxyacyl-CoA dehydrogenase / enoyl-CoA hydratase / 3-hydroxybutyryl-CoA epimerase: TKWG_10020.
19. (S)-3-Hydroxyoctanoyl-CoA <=> 3-Oxooctanoyl-CoA. (S)-3-Hydroxyoctanoyl-CoA + NAD+ <=> 3-Oxooctanoyl-CoA + NADH + H+ (R04745, EC 1.1.1.35). Catalysed by 3-hydroxyacyl-CoA dehydrogenase / enoyl-CoA hydratase / 3-hydroxybutyryl-CoA epimerase: TKWG_10020; 3-hydroxyacyl-CoA dehydrogenase: TKWG_17450.
20. 3-Oxooctanoyl-CoA <=> Hexanoyl-CoA + Acetyl-CoA. Hexanoyl-CoA + Acetyl-CoA <=> CoA + 3-Oxooctanoyl-CoA (R04747, EC 2.3.1.16). Catalysed by acetyl-CoA acyltransferase: TKWG_17415.
21. Hexanoyl-CoA => trans-Hex-2-enoyl-CoA. Hexanoyl-CoA + FAD <=> trans-Hex-2-enoyl-CoA + FADH2 (R04751, EC 1.3.8.7, 1.3.99.-). Catalysed by acyl-CoA dehydrogenase: TKWG_01660, TKWG_09255, TKWG_16850, TKWG_20185, TKWG_24850; acyl-CoA dehydrogenase: fadE.
22. trans-Hex-2-enoyl-CoA <=> (S)-Hydroxyhexanoyl-CoA. (S)-Hydroxyhexanoyl-CoA <=> trans-Hex-2-enoyl-CoA + H2O (R04749, EC 4.2.1.17). Catalysed by 3-hydroxyacyl-CoA dehydrogenase / enoyl-CoA hydratase / 3-hydroxybutyryl-CoA epimerase: TKWG_10020.
23. (S)-Hydroxyhexanoyl-CoA <=> 3-Oxohexanoyl-CoA. (S)-Hydroxyhexanoyl-CoA + NAD+ <=> 3-Oxohexanoyl-CoA + NADH + H+ (R04748, EC 1.1.1.35). Catalysed by 3-hydroxyacyl-CoA dehydrogenase / enoyl-CoA hydratase / 3-hydroxybutyryl-CoA epimerase: TKWG_10020; 3-hydroxyacyl-CoA dehydrogenase: TKWG_17450.
24. 3-Oxohexanoyl-CoA <=> Butanoyl-CoA + Acetyl-CoA. Acetyl-CoA + Butanoyl-CoA <=> CoA + 3-Oxohexanoyl-CoA (R01177, EC 2.3.1.16, 2.3.1.9). Catalysed by acetyl-CoA C-acetyltransferase: TKWG_02155, TKWG_10030, TKWG_12160, TKWG_13005, TKWG_17440; acetyl-CoA acyltransferase: TKWG_17415.
25. Butanoyl-CoA <=> Crotonoyl-CoA. Butanoyl-CoA + FAD <=> FADH2 + Crotonoyl-CoA (R01175, EC 1.3.8.7, 1.3.99.-). Catalysed by acyl-CoA dehydrogenase: TKWG_01660, TKWG_09255, TKWG_16850, TKWG_20185, TKWG_24850; acyl-CoA dehydrogenase: fadE.
26. Crotonoyl-CoA <=> (S)-3-Hydroxybutanoyl-CoA. (S)-3-Hydroxybutanoyl-CoA <=> Crotonoyl-CoA + H2O (R03026, EC 4.2.1.17). Catalysed by 3-hydroxyacyl-CoA dehydrogenase / enoyl-CoA hydratase / 3-hydroxybutyryl-CoA epimerase: TKWG_10020.
27. (S)-3-Hydroxybutanoyl-CoA <=> Acetoacetyl-CoA. (S)-3-Hydroxybutanoyl-CoA + NAD+ <=> Acetoacetyl-CoA + NADH + H+ (R01975, EC 1.1.1.35). Catalysed by 3-hydroxyacyl-CoA dehydrogenase / enoyl-CoA hydratase / 3-hydroxybutyryl-CoA epimerase: TKWG_10020; 3-hydroxyacyl-CoA dehydrogenase: TKWG_17450.
28. Acetoacetyl-CoA <=> Acetyl-CoA. 2 Acetyl-CoA <=> CoA + Acetoacetyl-CoA (R00238, EC 2.3.1.16, 2.3.1.9). Catalysed by acetyl-CoA C-acetyltransferase: TKWG_02155, TKWG_10030, TKWG_12160, TKWG_13005, TKWG_17440; acetyl-CoA acyltransferase: TKWG_17415.

Fatty acid biosynthesis, initiation (module M00082, partly present):
1. Acetyl-CoA => Malonyl-CoA. ATP + Acetyl-CoA + HCO3- <=> ADP + Orthophosphate + Malonyl-CoA (R00742, EC 6.4.1.2). Catalysed by acetyl-CoA carboxylase, biotin carboxylase subunit: TKWG_07625; acetyl-CoA carboxylase carboxyl transferase subunit alpha: TKWG_17005; acetyl-CoA carboxylase carboxyl transferase subunit beta: TKWG_09720; acetyl-CoA carboxylase biotin carboxyl carrier protein: TKWG_06285, TKWG_07630.
2. Malonyl-CoA => Malonyl-[acyl-carrier protein]. Malonyl-CoA + Acyl-carrier protein <=> CoA + Malonyl-[acyl-carrier protein] (R01626, EC 2.3.1.39). Catalysed by [acyl-carrier-protein] S-malonyltransferase: TKWG_04985.
3. From the substrate of step 1: Acetyl-CoA => Acetyl-[acyl-carrier protein]. Reaction R01624. No gene is listed for this step.
4. Acetyl-[acyl-carrier protein] + Malonyl-[acyl-carrier protein] => Acetoacetyl-[acp]. Acetyl-[acyl-carrier protein] + Malonyl-[acyl-carrier protein] <=> Acetoacetyl-[acp] + CO2 + Acyl-carrier protein (R04355, EC 2.3.1.179, 2.3.1.41). Catalysed by 3-oxoacyl-[acyl-carrier-protein] synthase I: TKWG_25060; 3-oxoacyl-[acyl-carrier-protein] synthase II: TKWG_09875, TKWG_25075.

Further reactions:
* Acetoacetyl-[acp] => (3R)-3-Hydroxybutanoyl-[acyl-carrier protein]. (3R)-3-Hydroxybutanoyl-[acyl-carrier protein] + NADP+ <=> Acetoacetyl-[acp] + NADPH + H+ (R04533, EC 1.1.1.100). Catalysed by 3-oxoacyl-[acyl-carrier protein] reductase: TKWG_00205, TKWG_01120, TKWG_08860, fabG (TKWG_09865), fabG (TKWG_12535), TKWG_12595, fabG (TKWG_18550), TKWG_20655, TKWG_21580, TKWG_25070.
* But-2-enoyl-[acyl-carrier protein] => Butyryl-[acp]. Butyryl-[acp] + NAD+ <=> But-2-enoyl-[acyl-carrier protein] + NADH + H+ (R04429, EC 1.3.1.9). Catalysed by enoyl-[acyl-carrier protein] reductase II: TKWG_05485.
* Butyryl-[acp] + Malonyl-[acyl-carrier protein] => 3-Oxohexanoyl-[acp]. Butyryl-[acp] + Malonyl-[acyl-carrier protein] <=> 3-Oxohexanoyl-[acp] + CO2 + Acyl-carrier protein (R04952, EC 2.3.1.179, 2.3.1.41). Catalysed by 3-oxoacyl-[acyl-carrier-protein] synthase I: TKWG_25060; 3-oxoacyl-[acyl-carrier-protein] synthase II: TKWG_09875, TKWG_25075.
* 3-Oxohexanoyl-[acp] => (3R)-3-Hydroxyhexanoyl-[acyl-carrier protein]. (3R)-3-Hydroxyhexanoyl-[acyl-carrier protein] + NADP+ <=> 3-Oxohexanoyl-[acp] + NADPH + H+ (R04953, EC 1.1.1.100). Catalysed by 3-oxoacyl-[acyl-carrier protein] reductase: TKWG_00205, TKWG_01120, TKWG_08860, fabG, TKWG_12595, TKWG_20655, TKWG_21580, TKWG_25070.
* trans-Hex-2-enoyl-[acp] => Hexanoyl-[acp]. Hexanoyl-[acp] + NAD+ <=> trans-Hex-2-enoyl-[acp] + NADH + H+ (R04955, EC 1.3.1.9). Catalysed by enoyl-[acyl-carrier protein] reductase II: TKWG_05485.
* Hexanoyl-[acp] + Malonyl-[acyl-carrier protein] => 3-Oxooctanoyl-[acp]. Hexanoyl-[acp] + Malonyl-[acyl-carrier protein] <=> 3-Oxooctanoyl-[acp] + CO2 + Acyl-carrier protein (R04957, EC 2.3.1.179, 2.3.1.41). Catalysed by 3-oxoacyl-[acyl-carrier-protein] synthase I: TKWG_25060; 3-oxoacyl-[acyl-carrier-protein] synthase II: TKWG_09875, TKWG_25075.
* 3-Oxooctanoyl-[acp] => (3R)-3-Hydroxyoctanoyl-[acyl-carrier protein]. (3R)-3-Hydroxyoctanoyl-[acyl-carrier protein] + NADP+ <=> 3-Oxooctanoyl-[acp] + NADPH + H+ (R04536, EC 1.1.1.100). Catalysed by 3-oxoacyl-[acyl-carrier protein] reductase: TKWG_00205, TKWG_01120, TKWG_08860, fabG, TKWG_12595, TKWG_20655, TKWG_21580, TKWG_25070.
* trans-Oct-2-enoyl-[acp] => Octanoyl-[acp]. Octanoyl-[acp] + NAD+ <=> trans-Oct-2-enoyl-[acp] + NADH + H+ (R04958, EC 1.3.1.9). Catalysed by enoyl-[acyl-carrier protein] reductase II: TKWG_05485.
* Octanoyl-[acp] + Malonyl-[acyl-carrier protein] => 3-Oxodecanoyl-[acp]. Octanoyl-[acp] + Malonyl-[acyl-carrier protein] <=> 3-Oxodecanoyl-[acp] + CO2 + Acyl-carrier protein (R04960, EC 2.3.1.179, 2.3.1.41). Catalysed by 3-oxoacyl-[acyl-carrier-protein] synthase I: TKWG_25060; 3-oxoacyl-[acyl-carrier-protein] synthase II: TKWG_09875, TKWG_25075.
* 3-Oxodecanoyl-[acp] => (3R)-3-Hydroxydecanoyl-[acyl-carrier protein]. (3R)-3-Hydroxydecanoyl-[acyl-carrier protein] + NADP+ <=> 3-Oxodecanoyl-[acp] + NADPH (R04534, EC 1.1.1.100). Catalysed by 3-oxoacyl-[acyl-carrier protein] reductase: TKWG_00205, TKWG_01120, TKWG_08860, fabG, TKWG_12595, TKWG_20655, TKWG_21580, TKWG_25070.
* trans-Dec-2-enoyl-[acp] => Decanoyl-[acp]. Decanoyl-[acp] + NAD+ <=> trans-Dec-2-enoyl-[acp] + NADH + H+ (R04961, EC 1.3.1.9). Catalysed by enoyl-[acyl-carrier protein] reductase II: TKWG_05485.
* Decanoyl-[acp] + Malonyl-[acyl-carrier protein] => 3-Oxododecanoyl-[acp]. Decanoyl-[acp] + Malonyl-[acyl-carrier protein] <=> 3-Oxododecanoyl-[acp] + CO2 + Acyl-carrier protein (R04963, EC 2.3.1.179, 2.3.1.41). Catalysed by 3-oxoacyl-[acyl-carrier-protein] synthase I: TKWG_25060; 3-oxoacyl-[acyl-carrier-protein] synthase II: TKWG_09875, TKWG_25075.
* 3-Oxododecanoyl-[acp] => (3R)-3-Hydroxydodecanoyl-[acyl-carrier protein]. (3R)-3-Hydroxydodecanoyl-[acyl-carrier protein] + NADP+ <=> 3-Oxododecanoyl-[acp] + NADPH + H+ (R04964, EC 1.1.1.100). Catalysed by 3-oxoacyl-[acyl-carrier protein] reductase: TKWG_00205, TKWG_01120, TKWG_08860, fabG, TKWG_12595, TKWG_20655, TKWG_21580, TKWG_25070.
* trans-Dodec-2-enoyl-[acp] => Dodecanoyl-[acyl-carrier protein]. Dodecanoyl-[acyl-carrier protein] + NAD+ <=> trans-Dodec-2-enoyl-[acp] + NADH + H+ (R04724, EC 1.3.1.9). Catalysed by enoyl-[acyl-carrier protein] reductase II: TKWG_05485.
* Dodecanoyl-[acyl-carrier protein] + Malonyl-[acyl-carrier protein] => 3-Oxotetradecanoyl-[acp]. Dodecanoyl-[acyl-carrier protein] + Malonyl-[acyl-carrier protein] <=> 3-Oxotetradecanoyl-[acp] + CO2 + Acyl-carrier protein (R04726, EC 2.3.1.179, 2.3.1.41). Catalysed by 3-oxoacyl-[acyl-carrier-protein] synthase I: TKWG_25060; 3-oxoacyl-[acyl-carrier-protein] synthase II: TKWG_09875, TKWG_25075.
* 3-Oxotetradecanoyl-[acp] => (3R)-3-Hydroxytetradecanoyl-[acyl-carrier protein]. (3R)-3-Hydroxytetradecanoyl-[acyl-carrier protein] + NADP+ <=> 3-Oxotetradecanoyl-[acp] + NADPH + H+ (R04566, EC 1.1.1.100). Catalysed by 3-oxoacyl-[acyl-carrier protein] reductase: TKWG_00205, TKWG_01120, TKWG_08860, fabG, TKWG_12595, TKWG_20655, TKWG_21580, TKWG_25070.
* trans-Tetradec-2-enoyl-[acp] => Tetradecanoyl-[acp]. Tetradecanoyl-[acp] + NAD+ <=> trans-Tetradec-2-enoyl-[acp] + NADH + H+ (R04966, EC 1.3.1.9). Catalysed by enoyl-[acyl-carrier protein] reductase II: TKWG_05485.
* Tetradecanoyl-[acp] + Malonyl-[acyl-carrier protein] => 3-Oxohexadecanoyl-[acp]. Tetradecanoyl-[acp] + Malonyl-[acyl-carrier protein] <=> 3-Oxohexadecanoyl-[acp] + CO2 + Acyl-carrier protein (R04968, EC 2.3.1.179, 2.3.1.41). Catalysed by 3-oxoacyl-[acyl-carrier-protein] synthase I: TKWG_25060; 3-oxoacyl-[acyl-carrier-protein] synthase II: TKWG_09875, TKWG_25075.
* 3-Oxohexadecanoyl-[acp] => (3R)-3-Hydroxypalmitoyl-[acyl-carrier protein]. (3R)-3-Hydroxypalmitoyl-[acyl-carrier protein] + NADP+ <=> 3-Oxohexadecanoyl-[acp] + NADPH + H+ (R04543, EC 1.1.1.100). Catalysed by 3-oxoacyl-[acyl-carrier protein] reductase: TKWG_00205, TKWG_01120, TKWG_08860, fabG, TKWG_12595, TKWG_20655, TKWG_21580, TKWG_25070.
* trans-Hexadec-2-enoyl-[acp] => Hexadecanoyl-[acp]. Hexadecanoyl-[acp] + NAD+ <=> trans-Hexadec-2-enoyl-[acp] + NADH + H+ (R04969, EC 1.3.1.9). Catalysed by enoyl-[acyl-carrier protein] reductase II: TKWG_05485.
* Hexadecanoic acid => Palmitoyl-CoA. ATP + Hexadecanoic acid + CoA <=> AMP + Palmitoyl-CoA + Diphosphate (R01280, EC 6.2.1.3). Catalysed by long-chain-fatty-acid---CoA ligase: TKWG_02030, TKWG_02865, TKWG_04525, TKWG_09995, TKWG_23800.
* Hexadecanoyl-[acp] => 3-Oxostearoyl-[acp]. Hexadecanoyl-[acp] + Malonyl-[acyl-carrier protein] <=> 3-Oxostearoyl-[acp] + Acyl-carrier protein + CO2 (R07762, EC 2.3.1.179, 2.3.1.41). Catalysed by 3-oxoacyl-[acyl-carrier-protein] synthase I: TKWG_25060; 3-oxoacyl-[acyl-carrier-protein] synthase II: TKWG_09875, TKWG_25075.
* 3-Oxostearoyl-[acp] => (3R)-3-Hydroxyoctadecanoyl-[acyl-carrier protein]. 3-Oxostearoyl-[acp] + NADPH + H+ <=> (3R)-3-Hydroxyoctadecanoyl-[acyl-carrier protein] + NADP+ (R07763, EC 1.1.1.100). Catalysed by 3-oxoacyl-[acyl-carrier protein] reductase: TKWG_00205, TKWG_01120, TKWG_08860, fabG, TKWG_12595, TKWG_20655, TKWG_21580, TKWG_25070.
* (2E)-Octadecenoyl-[acp] => Octadecanoyl-[acyl-carrier protein]. (2E)-Octadecenoyl-[acp] + NADH + H+ <=> Octadecanoyl-[acyl-carrier protein] + NAD+ (R07765, EC 1.3.1.9). Catalysed by enoyl-[acyl-carrier protein] reductase II: TKWG_05485.
* Links Stearoyl-CoA and Oleoyl-CoA. Stearoyl-CoA + 2 Ferrocytochrome b5 + Oxygen + 2 H+ <=> Oleoyl-CoA + 2 Ferricytochrome b5 + 2 H2O (R02222, EC 1.14.19.1). Catalysed by stearoyl-CoA desaturase (Delta-9 desaturase): TKWG_14875.

Modules complete in this genome:
* beta-Oxidation, acyl-CoA synthesis (M00086)
* beta-Oxidation (M00087)

Related pathways:
* Citrate cycle (TCA cycle)
